A KEGG organism pathway
Organism: Helicobacter pylori SNT49 (Prokaryotes > Bacteria > Campylobacterota > Helicobacter)
Genes are placed on KEGG's reference pathway by orthology. The organism may not use every step.

Interactions and regulation (reference wiring, genes placed by orthology):
Acetoacetate is linked to HPSNT_01415 [atoS] (relation type not given).
The complex of HPSNT_05265 [cheA] + HPSNT_00580 [mcp]/HPSNT_00670 [mcp]/HPSNT_00690 [mcp] + HPSNT_05270 [cheW] activates HPSNT_02050 [cheY] and HPSNT_00085 [cheV]/HPSNT_03170 [cheV]/HPSNT_05260 [cheV] by phosphorylation.

Genes:
HPSNT_02305: serine protease Do [K04771; EC 3.4.21.107]
HPSNT_06670: copper efflux system membrane protein CusA [K07787]
HPSNT_03100: flagellin A [K02406]
HPSNT_00750: flagellin B [K02406]
fliA (HPSNT_02235): flagellar biosynthesis sigma factor [K02405]
HPSNT_04205: flagellar motor protein MotA [K02556]
dnaA (HPSNT_07570): chromosomal replication initiation protein [K02313]
HPSNT_07125: carbon storage regulator [K03563]
HPSNT_02630: glutamine synthetase [K01915; EC 6.3.1.2]
HPSNT_01415: histidine kinase sensor protein [K07710; EC 2.7.13.3]
HPSNT_03570: short-chain fatty acids transporter [K02106]
HPSNT_03555: acetyl-CoA acetyltransferase [K00626; EC 2.3.1.9]
HPSNT_03695: RNA polymerase factor sigma-54 [K03092]
HPSNT_03255: Ni/Fe-hydrogenase, b-type cytochrome subunit [K03620]
HPSNT_00580: methyl-accepting chemotaxis protein [K03406]
HPSNT_00670: methyl-accepting chemotaxis protein [K03406]
HPSNT_00690: methyl-accepting chemotaxis protein (tlpB) [K03406]
HPSNT_05270: purine-binding chemotaxis protein/Chea-MCP coupling protein [K03408]
HPSNT_05265: auto phosphorylating histidine kinase [K03407; EC 2.7.13.3]
HPSNT_02050: Chemotactic response regulator, two-component system [K03413]
HPSNT_00085: chemotaxis protein (cheV) [K03415]
HPSNT_03170: putative chemotaxis protein [K03415]
HPSNT_05260: CheA-MCP interaction modulator [K03415]
HPSNT_07730: ubiquinol-cytochrome c reductase, iron-sulfur subunit [K00411; EC 7.1.1.8]
HPSNT_07725: ubiquinol-cytochrome c reductase cytochrome b subunit [K00412]
HPSNT_07720: ubiquinol cytochrome c oxidoreductase, cytochrome c1 subunit [K00413]
HPSNT_06145: cytochrome c-553 [K08738]
HPSNT_00880: cbb3-type cytochrome c oxidase subunit I [K00404; EC 7.1.1.9]
HPSNT_00885: cbb3-type cytochrome c oxidase subunit II [K00405]
HPSNT_00890: cytochrome c oxidase, cbb3-type, CcoQ subunit [K00407]
HPSNT_00895: cytochrome c oxidase, cbb3-type, subunit III [K00406]

The pathway described above: Two-component system - Helicobacter pylori SNT49
KEGG pathway hen02020
Class: Environmental Information Processing > Signal transduction
